One subsystem of Gut microbiome atlas model msp_0074, a genome-scale metabolic model of Roseburia sp. CAG:100 / Lachnospiraceae bacterium CIM:MAG 54 (metagenomic species pangenome msp_0074): 7 reactions.
The model file names no subsystems; reactions are grouped by the subsystem or pathway that their identifiers have in BiGG, VMH, KEGG or MetaCyc, so a group may be only a fragment of its pathway.

- Coenzyme F420 + H2 → Reduced coenzyme F420 in the cytosol. Hydrogen:(acceptor) oxidoreductase (EC 1.12.98.1), no gene assigned.
- H2O + CO + Oxidizedferredoxin ⇌ CO2 + 3 H+ + Reducedferredoxin in the cytosol. carbon-monoxide,water:ferredoxin oxidoreductase (EC 1.2.7.4), no gene assigned.
- H2O + Formylmethanofuran ⇌ Formate + Methanofuran in the cytosol. rxn07849 (EC 1.2.99.5), no gene assigned.
- NADP + Formate → NADPH + CO2 in the cytosol. Formate:NADP+ oxidoreductase (EC 1.2.1.43), no gene assigned.
- ATP + D-fructose-6-phosphate → ADP + D-fructose-1,6-bisphosphate in the cytosol. ATP:D-fructose-6-phosphate 1-phosphotransferase (EC 2.7.1.11), no gene assigned.
- H2O + D-fructose-1,6-bisphosphate → Phosphate + H+ + D-fructose-6-phosphate in the cytosol. D-Fructose-1,6-bisphosphate 1-phosphohydrolase (EC 3.1.3.11), no gene assigned.
- D-fructose-1,6-bisphosphate ⇌ Glycerone-phosphate + Glyceraldehyde3-phosphate in the cytosol. D-Fructose-1,6-bisphosphate D-glyceraldehyde-3-phosphate-lyase (EC 4.1.2.13), no gene assigned.

Subsystem: Methane metabolism